ec042 (PaulineGHG/aucomana): inosine-5'-phosphate biosynthesis I
Organism: an organism or community that the file does not name
6 reactions and 5 genes.

1. bifunctional purine biosynthesis protein [includes phosphoribosylaminoimidazolecarboxamide formyltransferase; IMP cyclohydrolase]
   IMP + H2O <-> 5-formamido-1-(5-phospho-D-ribosyl)-imidazole-4-carboxamide  (cytosol)
   Genes: EC042_4373

2. bifunctional purine biosynthesis protein [includes phosphoribosylaminoimidazolecarboxamide formyltransferase; IMP cyclohydrolase]
   an N10-formyltetrahydrofolate + 5-amino-1-(5-phospho-D-ribosyl)imidazole-4-carboxamide <-> a tetrahydrofolate + 5-formamido-1-(5-phospho-D-ribosyl)-imidazole-4-carboxamide  (cytosol)
   Genes: EC042_4373

3. 5-amino-1-(5-phospho-D-ribosyl)imidazole:carbon-dioxide ligase
   ATP + hydrogencarbonate + 5-amino-1-(5-phospho-β-D-ribosyl)imidazole -> 2 H+ + N5-carboxyaminoimidazole ribonucleotide + ADP + phosphate  (cytosol)
   Genes: EC042_0565

4. 5-carboxyamino-1-(5-phospho-D-ribosyl)imidazole carboxymutase
   N5-carboxyaminoimidazole ribonucleotide -> 5-amino-1-(5-phospho-D-ribosyl)imidazole-4-carboxylate  (cytosol)
   Genes: EC042_0566

5. phosphoribosylaminoimidazole-succinocarboxamide synthase
   ATP + L-aspartate + 5-amino-1-(5-phospho-D-ribosyl)imidazole-4-carboxylate -> H+ + ADP + phosphate + 5'-phosphoribosyl-4-(N-succinocarboxamide)-5-aminoimidazole  (cytosol)
   Genes: EC042_2677

6. adenylosuccinate lyase
   5'-phosphoribosyl-4-(N-succinocarboxamide)-5-aminoimidazole <-> 5-amino-1-(5-phospho-D-ribosyl)imidazole-4-carboxamide + fumarate  (cytosol)
   Genes: EC042_1202